No description (dengxiao01/model_contorl): Pentose phosphate pathway
Organism: Saccharolobus solfataricus P2
3 reactions and 5 genes.
The model file names no subsystems; reactions are grouped by the subsystem or pathway that their identifiers have in BiGG, VMH, KEGG or MetaCyc, so a group may be only a fragment of its pathway.

- D-gluconate <=> 2-dehydro-3-deoxy-D-gluconate + H2O in the generic compartment 1. mnxr139050 (EC 4.2.1.140, 4.2.1.39, 4.2.1.82), encoded by gad;gnaD;SSO3198. Rhea 21612, 21613; KEGG R01538; MetaNetX MNXR139050.
- pyruvate + D-glyceraldehyde 3-phosphate <=> 2-dehydro-3-deoxy-6-phospho-D-gluconate in the generic compartment 1. mnxr153444 (EC 4.1.2.-, 4.1.2.14, 4.1.2.55), encoded by eda;SSO3197. Rhea 17089, 17090; KEGG R05605; MetaNetX MNXR153444.
- D-glucose + NADP(+) <=> H(+) + D-glucono-1,5-lactone + NADPH in the generic compartment 1. mnxr192202 (EC 1.1.1.119, 1.1.1.179, 1.1.1.359, 1.1.1.360, 1.1.1.47, 1.3.1.20), encoded by gdh1;dhg-1;SSO3003 or gdh2;dhg-2;SSO3042 or gdh3;dhg-3;SSO3204. Rhea 14405, 14406; KEGG R07147; MetaNetX MNXR192202.

Genes: gad;gnaD;SSO3198, eda;SSO3197, gdh1;dhg-1;SSO3003, gdh2;dhg-2;SSO3042, gdh3;dhg-3;SSO3204